One subsystem of AGORA2 Faecalibacterium prausnitzii L2 6, a genome-scale metabolic model of Faecalibacterium prausnitzii L2 6, version 2.01: 9 reactions and 13 genes.

reaction | equation | compartment | EC | gene rule | PMID
Alanine Racemase | L-alanine ⇌ D-alanine | cytosol | 5.1.1.1 | 718252.3.2379.peg | -
D-alanine--D-alanine ligase (EC 6.3.2.4) | 2 D-alanine + ATP → ADP + D-Alanyl-D-alanine + proton + hydrogenphosphate | cytosol | 6.3.2.4 | 718252.3.peg.1209 | -
Argininosuccinate Lyase | N(omega)-(L-Arginino)succinate ⇌ L-arginine + Fumarate | cytosol | 4.3.2.1 | 718252.3.2169_25.peg or 718252.3.997_26.peg | -
Argininosuccinate Synthase | L-aspartate + ATP + L-citrulline → AMP + N(omega)-(L-Arginino)succinate + proton + Diphosphate | cytosol | 6.3.4.5 | 718252.3.996_23.peg | -
Asparagine Synthase (Glutamine-Hydrolysing) | L-aspartate + ATP + L-glutamine + Water → AMP + L-asparagine + L-glutamate + proton + Diphosphate | cytosol | 6.3.5.4 | 718252.3.1284_11.peg | -
L-Asparagine Amidohydrolase / Cyanoamino Acid Metabolism / Nitrogen Metabolism Ec:3.5.1.1 Ec:3.5.1.38 | L-asparagine + Water → L-aspartate + Ammonium | cytosol | 3.5.1.38 | 718252.3.1446_15.peg | -
asparagine synthetase | L-aspartate + ATP + Ammonium → AMP + L-asparagine + proton + Diphosphate | cytosol | 6.3.1.1 | 718252.3.2873.peg | -
L-aspartase | L-aspartate → Fumarate + Ammonium | cytosol | 4.3.1.1 | 718252.3.peg.1784 or 718252.3.peg.2083 | -
Aspartate Transaminase | 2-Oxoglutarate + L-aspartate ⇌ L-glutamate + Oxaloacetate | cytosol | 2.6.1.1 | 718252.3.2476.peg or 718252.3.256.peg or 718252.3.3104.peg | -

Subsystem: Alanine and aspartate metabolism